Glycerophospholipid metabolism in Saccharomyces cerevisiae S288C
Subsystem of Model Exported from COBRA Toolbox (hongzhonglu/yeast_GEM_multi_omics_analysis), a genome-scale metabolic model of Saccharomyces cerevisiae S288C. It holds 105 reactions and 24 genes.

1. choline phosphate cytididyltransferase
   choline phosphate + CTP + H+ => CDP-choline + diphosphate  (cytoplasm)
   Genes: PCT1 [YGR202C]

2. ethanolamine kinase
   ATP + ethanolamine => ADP + H+ + O-phosphoethanolamine  (cytoplasm)
   Genes: EKI1 [YDR147W] or CKI1 [YLR133W]

3. glycerol-3-phosphate dehydrogenase (NAD)
   dihydroxyacetone phosphate + H+ + NADH => glycerol 3-phosphate + NAD  (cytoplasm)
   Genes: GPD1 [YDL022W] or GPD2 [YOL059W]

4. CDP-diacylglycerol synthase (1-16:0, 2-16:1), mitochondrial membrane
   phosphatidate (1-16:0, 2-16:1) + CTP + H+ <=> diphosphate + CDP-diacylglycerol (1-16:0, 2-16:1)  (cytoplasm)
   Genes: CDS1 [YBR029C]

5. CL synthase (1-16:0, 2-16:1, 3-16:0, 4-16:1), mitochondrial membrane
   CDP-diacylglycerol (1-16:0, 2-16:1) + phosphatidylglycerol (1-16:0, 2-16:1) => 2 H+ + CMP + cardiolipin (1-16:0, 2-16:1, 3-16:0, 4-16:1)  (cytoplasm)
   Genes: CRD1 [YDL142C]
   Note: model.S(1588,1240) curated (PR #222)

6. CL (1-16:0, 2-16:1, 3-16:0, 4-16:1) phospholipase (3-position), mitochondrial membrane
   H2O + cardiolipin (1-16:0, 2-16:1, 3-16:0, 4-16:1) => H+ + palmitate + monolysocardiolipin (1-16:0, 2-16:1, 4-16:1)  (cytoplasm)
   Genes: CLD1 [YGR110W]

7. CDP-diacylglycerol synthase (1-16:1, 2-16:1), mitochondrial membrane
   CTP + H+ + phosphatidate (1-16:1, 2-16:1) <=> diphosphate + CDP-diacylglycerol (1-16:1, 2-16:1)  (cytoplasm)
   Genes: CDS1 [YBR029C]

8. CDP-diacylglycerol synthase (1-18:0, 2-16:1), mitochondrial membrane
   CTP + H+ + phosphatidate (1-18:0, 2-16:1) <=> diphosphate + CDP-diacylglycerol (1-18:0, 2-16:1)  (cytoplasm)
   Genes: CDS1 [YBR029C]

9. CDP-diacylglycerol synthase (1-18:1, 2-16:1), mitochondrial membrane
   CTP + H+ + phosphatidate (1-18:1, 2-16:1) <=> diphosphate + CDP-diacylglycerol (1-18:1, 2-16:1)  (cytoplasm)
   Genes: CDS1 [YBR029C]

10. CDP-diacylglycerol synthase (1-16:0, 2-18:1), mitochondrial membrane
   CTP + H+ + phosphatidate (1-16:0, 2-18:1) <=> diphosphate + CDP-diacylglycerol (1-16:0, 2-18:1)  (cytoplasm)
   Genes: CDS1 [YBR029C]

11. phosphatidylglycerolphosphate synthase (1-16:0, 2-18:1), mitochondrial membrane
   CDP-diacylglycerol (1-16:0, 2-18:1) + glycerol 3-phosphate => CMP + 3-(3-sn-phosphatidyl)-sn-glycerol 1-phosphate (1-16:0, 2-18:1)  (cytoplasm)
   Genes: PGS1 [YCL004W]
   Note: model.S(1588,1232) curated (PR #222)

12. PGP phosphatase (1-16:0, 2-18:1), mitochondrial membrane
   3-(3-sn-phosphatidyl)-sn-glycerol 1-phosphate (1-16:0, 2-18:1) + H2O => 2 H+ + phosphate + phosphatidylglycerol (1-16:0, 2-18:1)  (cytoplasm)
   Genes: GEP4 [YHR100C]
   Note: model.S(1588,1238) curated (PR #222)

13. CL synthase (1-16:0, 2-18:1, 3-16:0, 4-18:1), mitochondrial membrane
   CDP-diacylglycerol (1-16:0, 2-18:1) + phosphatidylglycerol (1-16:0, 2-18:1) => 2 H+ + CMP + cardiolipin (1-16:0, 2-18:1, 3-16:0, 4-18:1)  (cytoplasm)
   Genes: CRD1 [YDL142C]
   Note: model.S(1588,1268) curated (PR #222)

14. CL (1-16:0, 2-18:1, 3-16:0, 4-18:1) phospholipase (3-position), mitochondrial membrane
   H2O + cardiolipin (1-16:0, 2-18:1, 3-16:0, 4-18:1) => H+ + palmitate + monolysocardiolipin (1-16:0, 2-18:1, 4-18:1)  (cytoplasm)
   Genes: CLD1 [YGR110W]

15. MLCL (1-16:0, 2-18:1, 4-18:1):PC (1-18:1, 2-18:1) acyltransferase, mitochondrial membrane
   monolysocardiolipin (1-16:0, 2-18:1, 4-18:1) + phosphatidylcholine (1-18:1, 2-18:1) <=> 1-acylglycerophosphocholine (18:1) + cardiolipin (1-16:0, 2-18:1, 3-18:1, 4-18:1)  (cytoplasm)
   Genes: TAZ1 [YPR140W]

16. MLCL (2-16:1, 3-18:1, 4-16:1):PC (1-18:1, 2-16:1) acyltransferase, mitochondrial membrane
   monolysocardiolipin (2-16:1, 3-18:1, 4-16:1) + phosphatidylcholine (1-18:1, 2-16:1) <=> cardiolipin (1-16:1, 2-16:1, 3-18:1, 4-16:1) + 1-acylglycerophosphocholine (18:1)  (cytoplasm)
   Genes: TAZ1 [YPR140W]

17. lysoPC acyltransferase (1-18:1, 2-16:1), mitochondrial membrane
   1-acylglycerophosphocholine (18:1) + palmitoleoyl-CoA(4-) => phosphatidylcholine (1-18:1, 2-16:1) + CoA  (cytoplasm)

18. lysoPC acyltransferase (1-18:1, 2-18:1), mitochondrial membrane
   1-acylglycerophosphocholine (18:1) + oleoyl-CoA => phosphatidylcholine (1-18:1, 2-18:1) + CoA  (cytoplasm)

19. PG phospholipase C (1-16:0, 2-18:1), mitochondrial membrane
   H2O + phosphatidylglycerol (1-16:0, 2-18:1) => 2 H+ + glycerol 3-phosphate + diglyceride (1-16:0, 2-18:1)  (cytoplasm)
   Genes: PGC1 [YPL206C]
   Note: model.S(1588,1776) curated (PR #222)

20. CDP-diacylglycerol synthase (1-16:1, 2-18:1), mitochondrial membrane
   CTP + H+ + phosphatidate (1-16:1, 2-18:1) <=> diphosphate + CDP-diacylglycerol (1-16:1, 2-18:1)  (cytoplasm)
   Genes: CDS1 [YBR029C]

21. PS decarboxylase (1-16:0, 2-16:1), mitochondrial membrane
   phosphatidyl-L-serine (1-16:0, 2-16:1) => CO2 + phosphatidylethanolamine (1-16:0, 2-16:1)  (cytoplasm)
   Genes: PSD1 [YNL169C]
   Note: model.S(1588,1156) curated (PR #222)

22. PS decarboxylase (1-16:1, 2-16:1), mitochondrial membrane
   phosphatidyl-L-serine (1-16:1, 2-16:1) => CO2 + phosphatidylethanolamine (1-16:1, 2-16:1)  (cytoplasm)
   Genes: PSD1 [YNL169C]
   Note: model.S(1588,1157) curated (PR #222)

23. PS decarboxylase (1-18:0, 2-16:1), mitochondrial membrane
   phosphatidyl-L-serine (1-18:0, 2-16:1) => CO2 + phosphatidylethanolamine (1-18:0, 2-16:1)  (cytoplasm)
   Genes: PSD1 [YNL169C]
   Note: model.S(1588,1158) curated (PR #222)

24. PS decarboxylase (1-16:0, 2-18:1), mitochondrial membrane
   phosphatidyl-L-serine (1-16:0, 2-18:1) => CO2 + phosphatidylethanolamine (1-16:0, 2-18:1)  (cytoplasm)
   Genes: PSD1 [YNL169C]
   Note: model.S(1588,1160) curated (PR #222)

25. PS decarboxylase (1-18:1, 2-18:1), mitochondrial membrane
   phosphatidyl-L-serine (1-18:1, 2-18:1) => CO2 + phosphatidylethanolamine (1-18:1, 2-18:1)  (cytoplasm)
   Genes: PSD1 [YNL169C]
   Note: model.S(1588,1163) curated (PR #222)

26. PS decarboxylase (1-16:0, 2-16:1), Golgi membrane
   phosphatidyl-L-serine (1-16:0, 2-16:1) => CO2 + phosphatidylethanolamine (1-16:0, 2-16:1)  (cytoplasm)
   Genes: PSD2 [YGR170W]
   Note: model.S(1640,1164) curated (PR #222)

27. PE methyltransferase (1-16:0, 2-16:1), ER membrane
   phosphatidylethanolamine (1-16:0, 2-16:1) + S-adenosyl-L-methionine => H+ + S-adenosyl-L-homocysteine + phosphatidyl-N-methylethanolamine (1-16:0, 2-16:1)  (cytoplasm)
   Genes: CHO2 [YGR157W] or OPI3 [YJR073C]

28. phosphatidyl-N-methylethanolamine methyltransferase (1-16:0, 2-16:1), ER membrane
   S-adenosyl-L-methionine + phosphatidyl-N-methylethanolamine (1-16:0, 2-16:1) => H+ + S-adenosyl-L-homocysteine + phosphatidyl-N,N-dimethylethanolamine (1-16:0, 2-16:1)  (cytoplasm)
   Genes: OPI3 [YJR073C]

29. phosphatidyl-N,N-dimethylethanolamine methyltransferase (1-16:0, 2-16:1), ER membrane
   S-adenosyl-L-methionine + phosphatidyl-N,N-dimethylethanolamine (1-16:0, 2-16:1) => H+ + S-adenosyl-L-homocysteine + phosphatidylcholine (1-16:0, 2-16:1)  (cytoplasm)
   Genes: OPI3 [YJR073C]

30. PE methyltransferase (1-16:1, 2-16:1), ER membrane
   S-adenosyl-L-methionine + phosphatidylethanolamine (1-16:1, 2-16:1) => H+ + S-adenosyl-L-homocysteine + phosphatidyl-N-methylethanolamine (1-16:1, 2-16:1)  (cytoplasm)
   Genes: CHO2 [YGR157W] or OPI3 [YJR073C]

31. phosphatidyl-N-methylethanolamine methyltransferase (1-16:1, 2-16:1), ER membrane
   S-adenosyl-L-methionine + phosphatidyl-N-methylethanolamine (1-16:1, 2-16:1) => H+ + S-adenosyl-L-homocysteine + phosphatidyl-N,N-dimethylethanolamine (1-16:1, 2-16:1)  (cytoplasm)
   Genes: OPI3 [YJR073C]

32. phosphatidyl-N,N-dimethylethanolamine methyltransferase (1-16:1, 2-16:1), ER membrane
   S-adenosyl-L-methionine + phosphatidyl-N,N-dimethylethanolamine (1-16:1, 2-16:1) => H+ + S-adenosyl-L-homocysteine + phosphatidylcholine (1-16:1, 2-16:1)  (cytoplasm)
   Genes: OPI3 [YJR073C]

33. PE methyltransferase (1-18:0, 2-16:1), ER membrane
   S-adenosyl-L-methionine + phosphatidylethanolamine (1-18:0, 2-16:1) => H+ + S-adenosyl-L-homocysteine + phosphatidyl-N-methylethanolamine (1-18:0, 2-16:1)  (cytoplasm)
   Genes: CHO2 [YGR157W] or OPI3 [YJR073C]

34. phosphatidyl-N-methylethanolamine methyltransferase (1-18:0, 2-16:1), ER membrane
   S-adenosyl-L-methionine + phosphatidyl-N-methylethanolamine (1-18:0, 2-16:1) => H+ + S-adenosyl-L-homocysteine + phosphatidyl-N,N-dimethylethanolamine (1-18:0, 2-16:1)  (cytoplasm)
   Genes: OPI3 [YJR073C]

35. phosphatidyl-N,N-dimethylethanolamine methyltransferase (1-18:0, 2-16:1), ER membrane
   S-adenosyl-L-methionine + phosphatidyl-N,N-dimethylethanolamine (1-18:0, 2-16:1) => H+ + S-adenosyl-L-homocysteine + phosphatidylcholine (1-18:0, 2-16:1)  (cytoplasm)
   Genes: OPI3 [YJR073C]

36. PE methyltransferase (1-18:1, 2-16:1), ER membrane
   S-adenosyl-L-methionine + phosphatidylethanolamine (1-18:1, 2-16:1) => H+ + S-adenosyl-L-homocysteine + phosphatidyl-N-methylethanolamine (1-18:1, 2-16:1)  (cytoplasm)
   Genes: CHO2 [YGR157W] or OPI3 [YJR073C]

37. phosphatidyl-N-methylethanolamine methyltransferase (1-18:1, 2-16:1), ER membrane
   S-adenosyl-L-methionine + phosphatidyl-N-methylethanolamine (1-18:1, 2-16:1) => H+ + S-adenosyl-L-homocysteine + phosphatidyl-N,N-dimethylethanolamine (1-18:1, 2-16:1)  (cytoplasm)
   Genes: OPI3 [YJR073C]

38. phosphatidyl-N,N-dimethylethanolamine methyltransferase (1-18:1, 2-16:1), ER membrane
   S-adenosyl-L-methionine + phosphatidyl-N,N-dimethylethanolamine (1-18:1, 2-16:1) => H+ + S-adenosyl-L-homocysteine + phosphatidylcholine (1-18:1, 2-16:1)  (cytoplasm)
   Genes: OPI3 [YJR073C]

39. PE methyltransferase (1-16:0, 2-18:1), ER membrane
   S-adenosyl-L-methionine + phosphatidylethanolamine (1-16:0, 2-18:1) => H+ + S-adenosyl-L-homocysteine + phosphatidyl-N-methylethanolamine (1-16:0, 2-18:1)  (cytoplasm)
   Genes: CHO2 [YGR157W] or OPI3 [YJR073C]

40. phosphatidyl-N-methylethanolamine methyltransferase (1-16:0, 2-18:1), ER membrane
   S-adenosyl-L-methionine + phosphatidyl-N-methylethanolamine (1-16:0, 2-18:1) => H+ + S-adenosyl-L-homocysteine + phosphatidyl-N,N-dimethylethanolamine (1-16:0, 2-18:1)  (cytoplasm)
   Genes: OPI3 [YJR073C]

41. phosphatidyl-N,N-dimethylethanolamine methyltransferase (1-16:0, 2-18:1), ER membrane
   S-adenosyl-L-methionine + phosphatidyl-N,N-dimethylethanolamine (1-16:0, 2-18:1) => H+ + S-adenosyl-L-homocysteine + phosphatidylcholine (1-16:0, 2-18:1)  (cytoplasm)
   Genes: OPI3 [YJR073C]

42. PE methyltransferase (1-16:1, 2-18:1), ER membrane
   S-adenosyl-L-methionine + phosphatidylethanolamine (1-16:1, 2-18:1) => H+ + S-adenosyl-L-homocysteine + phosphatidyl-N-methylethanolamine (1-16:1, 2-18:1)  (cytoplasm)
   Genes: CHO2 [YGR157W] or OPI3 [YJR073C]

43. phosphatidyl-N-methylethanolamine methyltransferase (1-16:1, 2-18:1), ER membrane
   S-adenosyl-L-methionine + phosphatidyl-N-methylethanolamine (1-16:1, 2-18:1) => H+ + S-adenosyl-L-homocysteine + phosphatidyl-N,N-dimethylethanolamine (1-16:1, 2-18:1)  (cytoplasm)
   Genes: OPI3 [YJR073C]

44. phosphatidyl-N,N-dimethylethanolamine methyltransferase (1-16:1, 2-18:1), ER membrane
   S-adenosyl-L-methionine + phosphatidyl-N,N-dimethylethanolamine (1-16:1, 2-18:1) => H+ + S-adenosyl-L-homocysteine + phosphatidylcholine (1-16:1, 2-18:1)  (cytoplasm)
   Genes: OPI3 [YJR073C]

45. PE methyltransferase (1-18:0, 2-18:1), ER membrane
   S-adenosyl-L-methionine + phosphatidylethanolamine (1-18:0, 2-18:1) => H+ + S-adenosyl-L-homocysteine + phosphatidyl-N-methylethanolamine (1-18:0, 2-18:1)  (cytoplasm)
   Genes: CHO2 [YGR157W] or OPI3 [YJR073C]

46. phosphatidyl-N-methylethanolamine methyltransferase (1-18:0, 2-18:1), ER membrane
   S-adenosyl-L-methionine + phosphatidyl-N-methylethanolamine (1-18:0, 2-18:1) => H+ + S-adenosyl-L-homocysteine + phosphatidyl-N,N-dimethylethanolamine (1-18:0, 2-18:1)  (cytoplasm)
   Genes: OPI3 [YJR073C]

47. phosphatidyl-N,N-dimethylethanolamine methyltransferase (1-18:0, 2-18:1), ER membrane
   S-adenosyl-L-methionine + phosphatidyl-N,N-dimethylethanolamine (1-18:0, 2-18:1) => H+ + S-adenosyl-L-homocysteine + phosphatidylcholine (1-18:0, 2-18:1)  (cytoplasm)
   Genes: OPI3 [YJR073C]

48. PE methyltransferase (1-18:1, 2-18:1), ER membrane
   S-adenosyl-L-methionine + phosphatidylethanolamine (1-18:1, 2-18:1) => H+ + S-adenosyl-L-homocysteine + phosphatidyl-N-methylethanolamine (1-18:1, 2-18:1)  (cytoplasm)
   Genes: CHO2 [YGR157W] or OPI3 [YJR073C]

49. phosphatidyl-N-methylethanolamine methyltransferase (1-18:1, 2-18:1), ER membrane
   S-adenosyl-L-methionine + phosphatidyl-N-methylethanolamine (1-18:1, 2-18:1) => H+ + S-adenosyl-L-homocysteine + phosphatidyl-N,N-dimethylethanolamine (1-18:1, 2-18:1)  (cytoplasm)
   Genes: OPI3 [YJR073C]

50. phosphatidyl-N,N-dimethylethanolamine methyltransferase (1-18:1, 2-18:1), ER membrane
   S-adenosyl-L-methionine + phosphatidyl-N,N-dimethylethanolamine (1-18:1, 2-18:1) => H+ + S-adenosyl-L-homocysteine + phosphatidylcholine (1-18:1, 2-18:1)  (cytoplasm)
   Genes: OPI3 [YJR073C]

51. DAG kinase (1-16:0, 2-16:1), ER membrane
   H+ + diglyceride (1-16:0, 2-16:1) + CTP => phosphatidate (1-16:0, 2-16:1) + CDP  (cytoplasm)
   Genes: DGK1 [YOR311C]
   Note: model.S(1281,1204) curated (PR #222)

52. CDP-diacylglycerol synthase (1-16:0, 2-16:1), ER membrane
   H+ + phosphatidate (1-16:0, 2-16:1) + CTP <=> diphosphate + CDP-diacylglycerol (1-16:0, 2-16:1)  (cytoplasm)
   Genes: CDS1 [YBR029C]

53. PS synthase (1-16:0, 2-16:1), ER membrane
   CDP-diacylglycerol (1-16:0, 2-16:1) + L-serine => 2 H+ + CMP + phosphatidyl-L-serine (1-16:0, 2-16:1)  (cytoplasm)
   Genes: CHO1 [YER026C]
   Note: model.S(1281,1138) curated (PR #222)

54. DAG kinase (1-16:1, 2-16:1), ER membrane
   H+ + diglyceride (1-16:1, 2-16:1) + CTP => phosphatidate (1-16:1, 2-16:1) + CDP  (cytoplasm)
   Genes: DGK1 [YOR311C]
   Note: model.S(1281,1205) curated (PR #222)

55. CDP-diacylglycerol synthase (1-16:1, 2-16:1), ER membrane
   H+ + phosphatidate (1-16:1, 2-16:1) + CTP <=> diphosphate + CDP-diacylglycerol (1-16:1, 2-16:1)  (cytoplasm)
   Genes: CDS1 [YBR029C]

56. PS synthase (1-16:1, 2-16:1), ER membrane
   CDP-diacylglycerol (1-16:1, 2-16:1) + L-serine => 2 H+ + CMP + phosphatidyl-L-serine (1-16:1, 2-16:1)  (cytoplasm)
   Genes: CHO1 [YER026C]
   Note: model.S(1281,1139) curated (PR #222)

57. DAG kinase (1-18:0, 2-16:1), ER membrane
   H+ + diglyceride (1-18:0, 2-16:1) + CTP => phosphatidate (1-18:0, 2-16:1) + CDP  (cytoplasm)
   Genes: DGK1 [YOR311C]
   Note: model.S(1281,1206) curated (PR #222)

58. CDP-diacylglycerol synthase (1-18:0, 2-16:1), ER membrane
   H+ + phosphatidate (1-18:0, 2-16:1) + CTP <=> diphosphate + CDP-diacylglycerol (1-18:0, 2-16:1)  (cytoplasm)
   Genes: CDS1 [YBR029C]

59. PS synthase (1-18:0, 2-16:1), ER membrane
   CDP-diacylglycerol (1-18:0, 2-16:1) + L-serine => 2 H+ + CMP + phosphatidyl-L-serine (1-18:0, 2-16:1)  (cytoplasm)
   Genes: CHO1 [YER026C]
   Note: model.S(1281,1140) curated (PR #222)

60. DAG kinase (1-18:1, 2-16:1), ER membrane
   H+ + diglyceride (1-18:1, 2-16:1) + CTP => phosphatidate (1-18:1, 2-16:1) + CDP  (cytoplasm)
   Genes: DGK1 [YOR311C]
   Note: model.S(1281,1207) curated (PR #222)

61. CDP-diacylglycerol synthase (1-18:1, 2-16:1), ER membrane
   H+ + phosphatidate (1-18:1, 2-16:1) + CTP <=> diphosphate + CDP-diacylglycerol (1-18:1, 2-16:1)  (cytoplasm)
   Genes: CDS1 [YBR029C]

62. PS synthase (1-18:1, 2-16:1), ER membrane
   CDP-diacylglycerol (1-18:1, 2-16:1) + L-serine => 2 H+ + CMP + phosphatidyl-L-serine (1-18:1, 2-16:1)  (cytoplasm)
   Genes: CHO1 [YER026C]
   Note: model.S(1281,1141) curated (PR #222)

63. DAG kinase (1-16:0, 2-18:1), ER membrane
   H+ + diglyceride (1-16:0, 2-18:1) + CTP => phosphatidate (1-16:0, 2-18:1) + CDP  (cytoplasm)
   Genes: DGK1 [YOR311C]
   Note: model.S(1281,1208) curated (PR #222)

64. CDP-diacylglycerol synthase (1-16:0, 2-18:1), ER membrane
   H+ + phosphatidate (1-16:0, 2-18:1) + CTP <=> diphosphate + CDP-diacylglycerol (1-16:0, 2-18:1)  (cytoplasm)
   Genes: CDS1 [YBR029C]

65. PS synthase (1-16:0, 2-18:1), ER membrane
   CDP-diacylglycerol (1-16:0, 2-18:1) + L-serine => 2 H+ + CMP + phosphatidyl-L-serine (1-16:0, 2-18:1)  (cytoplasm)
   Genes: CHO1 [YER026C]
   Note: model.S(1281,1142) curated (PR #222)

66. DAG kinase (1-16:1, 2-18:1), ER membrane
   H+ + diglyceride (1-16:1, 2-18:1) + CTP => phosphatidate (1-16:1, 2-18:1) + CDP  (cytoplasm)
   Genes: DGK1 [YOR311C]
   Note: model.S(1281,1209) curated (PR #222)

67. CDP-diacylglycerol synthase (1-16:1, 2-18:1), ER membrane
   H+ + phosphatidate (1-16:1, 2-18:1) + CTP <=> diphosphate + CDP-diacylglycerol (1-16:1, 2-18:1)  (cytoplasm)
   Genes: CDS1 [YBR029C]

68. PS synthase (1-16:1, 2-18:1), ER membrane
   CDP-diacylglycerol (1-16:1, 2-18:1) + L-serine => 2 H+ + CMP + phosphatidyl-L-serine (1-16:1, 2-18:1)  (cytoplasm)
   Genes: CHO1 [YER026C]
   Note: model.S(1281,1143) curated (PR #222)

69. DAG kinase (1-18:0, 2-18:1), ER membrane
   H+ + diglyceride (1-18:0, 2-18:1) + CTP => phosphatidate (1-18:0, 2-18:1) + CDP  (cytoplasm)
   Genes: DGK1 [YOR311C]
   Note: model.S(1281,1210) curated (PR #222)

70. CDP-diacylglycerol synthase (1-18:0, 2-18:1), ER membrane
   H+ + phosphatidate (1-18:0, 2-18:1) + CTP <=> diphosphate + CDP-diacylglycerol (1-18:0, 2-18:1)  (cytoplasm)
   Genes: CDS1 [YBR029C]

71. PS synthase (1-18:0, 2-18:1), ER membrane
   CDP-diacylglycerol (1-18:0, 2-18:1) + L-serine => 2 H+ + CMP + phosphatidyl-L-serine (1-18:0, 2-18:1)  (cytoplasm)
   Genes: CHO1 [YER026C]
   Note: model.S(1281,1144) curated (PR #222)

72. DAG kinase (1-18:1, 2-18:1), ER membrane
   H+ + diglyceride (1-18:1, 2-18:1) + CTP => phosphatidate (1-18:1, 2-18:1) + CDP  (cytoplasm)
   Genes: DGK1 [YOR311C]
   Note: model.S(1281,1211) curated (PR #222)

73. CDP-diacylglycerol synthase (1-18:1, 2-18:1), ER membrane
   H+ + phosphatidate (1-18:1, 2-18:1) + CTP <=> diphosphate + CDP-diacylglycerol (1-18:1, 2-18:1)  (cytoplasm)
   Genes: CDS1 [YBR029C]

74. PS synthase (1-18:1, 2-18:1), ER membrane
   CDP-diacylglycerol (1-18:1, 2-18:1) + L-serine => 2 H+ + CMP + phosphatidyl-L-serine (1-18:1, 2-18:1)  (cytoplasm)
   Genes: CHO1 [YER026C]
   Note: model.S(1281,1145) curated (PR #222)

75. cholinephosphotransferase (1-16:0, 2-16:1), ER membrane
   diglyceride (1-16:0, 2-16:1) + CDP-choline => H+ + CMP + phosphatidylcholine (1-16:0, 2-16:1)  (cytoplasm)
   Genes: EPT1 [YHR123W] or CPT1 [YNL130C]

76. cholinephosphotransferase (1-16:1, 2-16:1), ER membrane
   diglyceride (1-16:1, 2-16:1) + CDP-choline => H+ + CMP + phosphatidylcholine (1-16:1, 2-16:1)  (cytoplasm)
   Genes: EPT1 [YHR123W] or CPT1 [YNL130C]

77. cholinephosphotransferase (1-18:0, 2-16:1), ER membrane
   diglyceride (1-18:0, 2-16:1) + CDP-choline => H+ + CMP + phosphatidylcholine (1-18:0, 2-16:1)  (cytoplasm)
   Genes: EPT1 [YHR123W] or CPT1 [YNL130C]

78. cholinephosphotransferase (1-18:1, 2-16:1), ER membrane
   diglyceride (1-18:1, 2-16:1) + CDP-choline => H+ + CMP + phosphatidylcholine (1-18:1, 2-16:1)  (cytoplasm)
   Genes: EPT1 [YHR123W] or CPT1 [YNL130C]

79. cholinephosphotransferase (1-16:0, 2-18:1), ER membrane
   diglyceride (1-16:0, 2-18:1) + CDP-choline => H+ + CMP + phosphatidylcholine (1-16:0, 2-18:1)  (cytoplasm)
   Genes: EPT1 [YHR123W] or CPT1 [YNL130C]

80. cholinephosphotransferase (1-16:1, 2-18:1), ER membrane
   diglyceride (1-16:1, 2-18:1) + CDP-choline => H+ + CMP + phosphatidylcholine (1-16:1, 2-18:1)  (cytoplasm)
   Genes: EPT1 [YHR123W] or CPT1 [YNL130C]

81. cholinephosphotransferase (1-18:0, 2-18:1), ER membrane
   diglyceride (1-18:0, 2-18:1) + CDP-choline => H+ + CMP + phosphatidylcholine (1-18:0, 2-18:1)  (cytoplasm)
   Genes: EPT1 [YHR123W] or CPT1 [YNL130C]

82. cholinephosphotransferase (1-18:1, 2-18:1), ER membrane
   diglyceride (1-18:1, 2-18:1) + CDP-choline => H+ + CMP + phosphatidylcholine (1-18:1, 2-18:1)  (cytoplasm)
   Genes: EPT1 [YHR123W] or CPT1 [YNL130C]

83. CL (1-18:1, 2-16:1, 3-16:0, 4-16:1) phospholipase (3-position), mitochondrial membrane
   H2O + cardiolipin (1-18:1, 2-16:1, 3-16:0, 4-16:1) => H+ + palmitate + monolysocardiolipin (1-18:1, 2-16:1, 4-16:1)  (cytoplasm)
   Genes: CLD1 [YGR110W]

84. MLCL (1-18:1, 2-16:1, 4-16:1):PC (1-18:0, 2-18:1) acyltransferase, mitochondrial membrane
   monolysocardiolipin (1-18:1, 2-16:1, 4-16:1) + phosphatidylcholine (1-18:0, 2-18:1) <=> cardiolipin (1-18:1, 2-16:1, 3-18:1, 4-16:1) + 1-acylglycerophosphocholine (18:0)  (cytoplasm)
   Genes: TAZ1 [YPR140W]

85. MLCL (2-16:1, 3-18:1, 4-16:1):PC (1-16:1, 2-18:1) acyltransferase, mitochondrial membrane
   monolysocardiolipin (2-16:1, 3-18:1, 4-16:1) + phosphatidylcholine (1-16:1, 2-18:1) <=> cardiolipin (1-18:1, 2-16:1, 3-18:1, 4-16:1) + 1-acylglycerophosphocholine (16:1)  (cytoplasm)
   Genes: TAZ1 [YPR140W]

86. MLCL (2-16:1, 3-16:0, 4-16:1):PC (1-16:1, 2-16:1) acyltransferase, mitochondrial membrane
   monolysocardiolipin (2-16:1, 3-16:0, 4-16:1) + phosphatidylcholine (1-16:1, 2-16:1) <=> cardiolipin (1-16:1, 2-16:1, 3-16:0, 4-16:1) + 1-acylglycerophosphocholine (16:1)  (cytoplasm)
   Genes: TAZ1 [YPR140W]

87. lysoPC acyltransferase (1-16:1, 2-16:1), mitochondrial membrane
   1-acylglycerophosphocholine (16:1) + palmitoleoyl-CoA(4-) => phosphatidylcholine (1-16:1, 2-16:1) + CoA  (cytoplasm)

88. lysoPC acyltransferase (1-16:1, 2-18:1), mitochondrial membrane
   1-acylglycerophosphocholine (16:1) + oleoyl-CoA => phosphatidylcholine (1-16:1, 2-18:1) + CoA  (cytoplasm)

89. MLCL (2-18:1, 3-16:1, 4-16:1):PC (1-18:0, 2-16:1) acyltransferase, mitochondrial membrane
   monolysocardiolipin (2-18:1, 3-16:1, 4-16:1) + phosphatidylcholine (1-18:0, 2-16:1) <=> cardiolipin (1-16:1, 2-18:1, 3-16:1, 4-16:1) + 1-acylglycerophosphocholine (18:0)  (cytoplasm)
   Genes: TAZ1 [YPR140W]

90. lysoPC acyltransferase (1-18:0, 2-16:1), mitochondrial membrane
   1-acylglycerophosphocholine (18:0) + palmitoleoyl-CoA(4-) => phosphatidylcholine (1-18:0, 2-16:1) + CoA  (cytoplasm)

91. lysoPC acyltransferase (1-18:0, 2-18:1), mitochondrial membrane
   1-acylglycerophosphocholine (18:0) + oleoyl-CoA => phosphatidylcholine (1-18:0, 2-18:1) + CoA  (cytoplasm)

92. LPC phospholipase B (16:0), ER membrane
   H2O + 1-acylglycerophosphocholine (16:0) => H+ + palmitate + sn-glycero-3-phosphocholine  (cytoplasm)
   Genes: NTE1 [YML059C]

93. LPC phospholipase B (18:1), ER membrane
   H2O + 1-acylglycerophosphocholine (18:1) => H+ + oleate + sn-glycero-3-phosphocholine  (cytoplasm)
   Genes: NTE1 [YML059C]

94. PC phospholipase B (1-18:1, 2-18:1), cell envelope
   H2O + phosphatidylcholine (1-18:1, 2-18:1) => H+ + 1-acylglycerophosphocholine (18:1) + oleate  (cytoplasm)
   Genes: PLB1 [YMR008C]

95. PG phospholipase C (1-16:0, 2-16:1), mitochondrial membrane
   H2O + phosphatidylglycerol (1-16:0, 2-16:1) => 2 H+ + glycerol 3-phosphate + diglyceride (1-16:0, 2-16:1)  (cytoplasm)
   Genes: PGC1 [YPL206C]
   Note: model.S(1588,1772) curated (PR #222)

96. PG phospholipase C (1-16:1, 2-16:1), mitochondrial membrane
   H2O + phosphatidylglycerol (1-16:1, 2-16:1) => 2 H+ + glycerol 3-phosphate + diglyceride (1-16:1, 2-16:1)  (cytoplasm)
   Genes: PGC1 [YPL206C]
   Note: model.S(1588,1773) curated (PR #222)

97. PG phospholipase C (1-18:0, 2-16:1), mitochondrial membrane
   H2O + phosphatidylglycerol (1-18:0, 2-16:1) => 2 H+ + glycerol 3-phosphate + diglyceride (1-18:0, 2-16:1)  (cytoplasm)
   Genes: PGC1 [YPL206C]
   Note: model.S(1588,1774) curated (PR #222)

98. PG phospholipase C (1-18:1, 2-16:1), mitochondrial membrane
   H2O + phosphatidylglycerol (1-18:1, 2-16:1) => 2 H+ + glycerol 3-phosphate + diglyceride (1-18:1, 2-16:1)  (cytoplasm)
   Genes: PGC1 [YPL206C]
   Note: model.S(1588,1775) curated (PR #222)

99. PG phospholipase C (1-16:1, 2-18:1), mitochondrial membrane
   H2O + phosphatidylglycerol (1-16:1, 2-18:1) => 2 H+ + glycerol 3-phosphate + diglyceride (1-16:1, 2-18:1)  (cytoplasm)
   Genes: PGC1 [YPL206C]
   Note: model.S(1588,1777) curated (PR #222)

100. PC phospholipase D (1-18:0, 2-18:1), cell envelope
   H+ + H2O + phosphatidylcholine (1-18:0, 2-18:1) => choline + phosphatidate (1-18:0, 2-18:1)  (cytoplasm)
   Genes: SPO14 [YKR031C]
   Note: model.S(600,1784) curated (PR #222)

101. CTP:phosphatidate cytidyltransferase
   CTP + H+ + phosphatidate <=> diphosphate + CDP-diacylglycerol  (cytoplasm)
   Genes: TAM41 [YGR046W]
   Note: added after new annotation (PR #142) | model.S(606,3616) curated (PR #222)

102. MLCL (2-16:1, 3-16:0, 4-18:1):PC (1-16:0, 2-18:1) acyltransferase, mitochondrial membrane
   monolysocardiolipin (2-16:1, 3-16:0, 4-18:1) + phosphatidylcholine (1-16:0, 2-18:1) <=> cardiolipin (1-18:1, 2-16:1, 3-16:0, 4-18:1) + 1-acylglycerophosphocholine (16:0)  (cytoplasm)
   Genes: TAZ1 [YPR140W]

103. MLCL (1-16:1, 2-16:1, 4-16:1):PC (1-16:0, 2-16:1) acyltransferase, mitochondrial membrane
   monolysocardiolipin (1-16:1, 2-16:1, 4-16:1) + phosphatidylcholine (1-16:0, 2-16:1) <=> cardiolipin (1-16:1, 2-16:1, 3-16:1, 4-16:1) + 1-acylglycerophosphocholine (16:0)  (cytoplasm)
   Genes: TAZ1 [YPR140W]

104. lysoPC acyltransferase (1-16:0, 2-16:1), mitochondrial membrane
   1-acylglycerophosphocholine (16:0) + palmitoleoyl-CoA(4-) => phosphatidylcholine (1-16:0, 2-16:1) + CoA  (cytoplasm)

105. lysoPC acyltransferase (1-16:0, 2-18:1), mitochondrial membrane
   1-acylglycerophosphocholine (16:0) + oleoyl-CoA => phosphatidylcholine (1-16:0, 2-18:1) + CoA  (cytoplasm)